One subsystem of L_acidophilus_NCFM (cumbof/muODE), a genome-scale metabolic model of an organism or community that the file does not name: 3 reactions and 3 genes.

1. 1-Deoxy-D-xylulose-5-phosphate pyruvate-lyase (carboxylating), EC 2.2.1.7
   H+ + Pyruvate + Glyceraldehyde3-phosphate → CO2 + 1-deoxy-D-xylulose5-phosphate  (cytosol)
   Genes: NC_006814_3_342

2. RXN-9787, EC 2.8.1.7
   L-Cysteine + a [ThiI sulfur-carrier protein]-L-cysteine → L-Alanine + a ThiI persulfide  (cytosol)
   Genes: NC_006814_3_1113 or NC_006814_3_753

3. RXN-9788, EC 2.8.1.7
   2 Reducedferredoxin + a ThiI persulfide + Adenylated-ThiS-Proteins → AMP + 2 Oxidizedferredoxin + a [ThiI sulfur-carrier protein]-L-cysteine + C-terminal Gly-NH-CH(2)-C(O)SH residue  (cytosol)
   Genes: NC_006814_3_1113 or NC_006814_3_753

Subsystem: thiazole component of thiamine diphosphate biosynthesis II